One subsystem of Path2Models BMID000000142435, a genome-scale metabolic model of Serratia marcescens FGI94: 25 reactions and 39 genes.
The model assigns no subsystems; reactions are grouped by the KEGG pathway of their KEGG reaction, so a group may be only a fragment of its pathway. Arrows are two-way because the pipeline did not curate directions.

reaction | equation | compartment | EC | gene rule | PMID
oxalosuccinate carboxy-lyase (2-oxoglutarate-forming) | H(+) + oxalatosuccinate(3-) ⇌ CO(2) + 2-oxoglutarate | intracellular | 1.1.1.41, 1.1.1.42, 4.1.1.- | D781_1866 | -
R00621 | 2 H(+) + 2-oxoglutarate + Thiamine diphosphate ⇌ CO(2) + 3-Carboxy-1-hydroxypropyl-ThPP | intracellular | 1.2.4.2 | D781_1189 or D781_1190 or D781_3746 | -
R03316 | [Dihydrolipoyllysine-residue succinyltransferase] S-succinyldihydrolipoyllysine + Thiamine diphosphate ⇌ 3-Carboxy-1-hydroxypropyl-ThPP + Enzyme N6-(lipoyl)lysine | intracellular | 1.2.4.2 | D781_1189 or D781_1190 or D781_3746 | -
R03270 | H(+) + [Dihydrolipoyllysine-residue acetyltransferase] S-acetyldihydrolipoyllysine + Thiamine diphosphate ⇌ 2-Hydroxyethyl-ThPP + Enzyme N6-(lipoyl)lysine | intracellular | 1.2.4.1 | D781_3748 or D781_3746 or D781_3747 | -
pyruvate:thiamin diphosphate acetaldehydetransferase (decarboxylating) | H(+) + H(+) + pyruvate + Thiamine diphosphate ⇌ CO(2) + 2-Hydroxyethyl-ThPP | intracellular | 1.2.4.1, 2.2.1.6, 4.1.1.1 | D781_3748 or D781_0687 or D781_0688 or D781_0703 or D781_0704 or D781_3217 or D781_3677 or D781_4417 or D781_4418 or D781_3746 or D781_3747 | -
ATP:oxaloacetate carboxy-lyase (transphosphorylating;phosphoenolpyruvate-forming) | CO(2) + ADP + phosphoenolpyruvate ⇌ ATP + oxaloacetate | intracellular | 4.1.1.49 | D781_1925 or D781_4337 or D781_4448 | -
acetyl-CoA:oxaloacetate C-acetyltransferase (thioester-hydrolysing) | H2O + acetyl-CoA(4-) + oxaloacetate ⇌ H(+) + CoA + citrate | intracellular | 2.3.3.1, 2.3.3.3, 4.1.3.7 | D781_1184 or D781_2920 or D781_2921 or D781_2922 | -
citrate hydro-lyase (cis-aconitate-forming) | H2O + cis-aconitate(3-) ⇌ citrate | intracellular | 4.2.1.3, 4.2.1.4 | D781_2403 or D781_3745 | -
acetyl-CoA:oxaloacetate C-acetyltransferase [(pro-S)-carboxymethyl-forming, ADP-phosphorylating] | CoA + citrate + ATP ⇌ acetyl-CoA(4-) + oxaloacetate + ADP + phosphate | intracellular | 2.3.3.8, 4.1.3.6 | D781_1184 or D781_2920 or D781_2921 or D781_2922 | -
acetyl-CoA:enzyme N6-(dihydrolipoyl)lysine S-acetyltransferase | dihydrolipoylprotein + acetyl-CoA(4-) ⇌ CoA + [Dihydrolipoyllysine-residue acetyltransferase] S-acetyldihydrolipoyllysine | intracellular | 2.3.1.12 | D781_3747 or D781_3746 or D781_3748 | -
pyruvate:ferredoxin 2-oxidoreductase (CoA-acetylating) | H(+) + CO(2) + reduced ferredoxin + acetyl-CoA(4-) ⇌ CoA + oxidized ferredoxin + pyruvate | intracellular | 1.2.7.-, 1.2.7.1 | D781_0477 or D781_1607 or D781_3746 or D781_3747 or D781_3748 or D781_2145 | -
2-oxoglutarate:ferredoxin oxidoreductase (decarboxylating) | 2 H(+) + CO(2) + 2 reduced ferredoxin + succinyl-CoA(5-) ⇌ CoA + 2 oxidized ferredoxin + 2-oxoglutarate | intracellular | 1.2.7.3 | D781_1189 or D781_1190 or D781_3746 | -
Isocitrate:NAD+ oxidoreductase (decarboxylating) | NAD(+) + isocitrate(3-) ⇌ NADH(2-) + CO(2) + 2-oxoglutarate | intracellular | 1.1.1.286, 1.1.1.41 | D781_1866 | -
GTP:oxaloacetate carboxy-lyase (adding GTP;phosphoenolpyruvate-forming) | H(+) + oxaloacetate + GTP ⇌ CO(2) + GDP(2-) + phosphoenolpyruvate | intracellular | 4.1.1.32 | D781_1925 or D781_4337 or D781_4448 | -
ITP:oxaloacetate carboxy-lyase (adding ITP; phosphoenolpyruvate-forming) | H(+) + CO(2) + phosphoenolpyruvate + IDP ⇌ ITP(3-) + oxaloacetate | intracellular | 4.1.1.32, 4.1.1.49 | D781_1925 or D781_4337 or D781_4448 | -
Succinate:CoA ligase (IDP-forming) | H(+) + phosphate + IDP + succinyl-CoA(5-) ⇌ CoA + succinate(2-) + ITP(3-) | intracellular | 6.2.1.4 | D781_1191 or D781_1192 | -
Succinate:CoA ligase (ADP-forming) | ADP + phosphate + succinyl-CoA(5-) ⇌ CoA + succinate(2-) + ATP | intracellular | 6.2.1.4, 6.2.1.5 | D781_1191 or D781_1192 | -
Succinate:CoA ligase (GDP-forming) | H(+) + CoA + succinate(2-) + GTP ⇌ GDP(2-) + phosphate + succinyl-CoA(5-) | intracellular | 6.2.1.4 | D781_1191 or D781_1192 | -
succinyl-CoA:enzyme N6-(dihydrolipoyl)lysine S-succinyltransferase | dihydrolipoylprotein + succinyl-CoA(5-) ⇌ CoA + [Dihydrolipoyllysine-residue succinyltransferase] S-succinyldihydrolipoyllysine | intracellular | 2.3.1.61 | D781_1190 or D781_1189 or D781_3746 | -
Succinate:ubiquinone oxidoreductase | succinate(2-) + Ubiquinone ⇌ Ubiquinol + fumarate(2-) | intracellular | 1.3.5.1 | D781_0316 or D781_0317 or D781_0318 or D781_0319 or D781_1185 or D781_1186 or D781_1187 or D781_1188 | -
(S)-malate hydro-lyase (fumarate-forming) | H2O + fumarate(2-) ⇌ (S)-malate | intracellular | 4.2.1.2 | D781_2370 or D781_3759 | -
(S)-malate:NAD+ oxidoreductase | H(+) + NADH(2-) + oxaloacetate ⇌ NAD(+) + (S)-malate | intracellular | 1.1.1.299, 1.1.1.37, 1.1.1.38 | D781_0371 | -
enzyme N6-(dihydrolipoyl)lysine:NAD+ oxidoreductase | H(+) + NADH(2-) + Enzyme N6-(lipoyl)lysine ⇌ dihydrolipoylprotein + NAD(+) | intracellular | 1.8.1.4 | D781_3746 or D781_1189 or D781_1190 or D781_3747 or D781_3748 | -
Isocitrate:NADP+ oxidoreductase | H(+) + oxalatosuccinate(3-) + NADPH ⇌ NADP(+) + isocitrate(3-) | intracellular | 1.1.1.42 | D781_1866 | -
isocitrate hydro-lyase (cis-aconitate-forming) | H2O + cis-aconitate(3-) ⇌ isocitrate(3-) | intracellular | 4.2.1.3 | D781_2403 or D781_3745 | -

Subsystem: Citrate cycle (TCA cycle)